One subsystem of 1321369.3 (emmamglass/PATHGENN), a genome-scale metabolic model of Staphylococcus aureus Bmb9393: 3 reactions and 6 genes.
The model file names no subsystems; reactions are grouped by the subsystem or pathway that their identifiers have in BiGG, VMH, KEGG or MetaCyc, so a group may be only a fragment of its pathway.
The model names genes by KEGG entries, such as sac:SACOL1207. These are probably homologs, not this organism's own genes.

1. rxn03706, EC 1.13.11.2
   4-Chlorocatechol + O2 -> 5-Chloro-2-hydroxymuconic semialdehyde + H+  (cytosol)
   Genes: sac:SACOL1207 or sac:SACOL2533

2. Chloroacetic acid halidohydrolase, EC 3.8.1.2, 3.8.1.3
   Chloroacetic acid + H2O <-> Glycolate + H+ + Cl-  (cytosol)
   Genes: lfu:HR49_09695 or pya:PYCH_18700 or mpz:Marpi_2116

3. 26DICHDIOX-RXN, EC 1.13.11.-
   2,6-Dichlorohydroquinone + H2O + O2 <-> 2-Chloromaleylacetate + 2 H+ + Cl-  (cytosol)
   Genes: sjp:SJA_C2-04850

Genes: sac:SACOL1207, sac:SACOL2533, lfu:HR49_09695, pya:PYCH_18700, mpz:Marpi_2116, sjp:SJA_C2-04850

Subsystem: Chlorocyclohexane and chlorobenzene degradation